One subsystem of Model Exported from COBRA Toolbox (davissineath/oncovirus-hpv), a genome-scale metabolic model of an organism or community that the file does not name: 18 reactions and 15 genes.
The model file names no subsystems; reactions are grouped by the subsystem or pathway that their identifiers have in BiGG, VMH, KEGG or MetaCyc, so a group may be only a fragment of its pathway.

- water + NAD(1-) -> ADP-D-ribose(2-) + proton + nicotinamide in the extracellular space. NAD nucleosidase,extracellular (EC 3.2.2.5, 3.2.2.6, 3.5.1.-), encoded by HGNC:1667.
- water + NADP(3-) -> ADP-D-ribose 2'-phosphate(4-) + proton + nicotinamide in the cytoplasm. NADP nucleosidase (EC 3.2.2.6), no gene assigned.
- proton + nicotinamide + 5-O-phosphonato-alpha-D-ribofuranosyl diphosphate(5-) -> NMN(-) + diphosphate(3-) in the cytoplasm. NMN synthetase (EC 2.4.2.12), encoded by HGNC:30092.
- water + NMN(-) <-> ammonium + nicotinate D-ribonucleotide(2-) in the cytoplasm. Nicotinamide-D-ribonucleotide amidohydrolase Nicotinate and nicotinamide metabolism EC:3.5.1.42, no gene assigned.
- water + nicotinate D-ribonucleotide(2-) -> D-ribosylnicotinate + hydrogenphosphate in the cytoplasm. Nicotinate D-ribonucleotide phosphohydrolase (EC 3.1.3.-, 3.1.3.5), encoded by HGNC:17144 or HGNC:17818 or HGNC:17820 or HGNC:8021 or HGNC:8022.
- ATP(4-) + D-ribosylnicotinate -> ADP(3-) + proton + nicotinate D-ribonucleotide(2-) in the cytoplasm. Nicotinate D-ribonucleotide synthase (ATP) (EC 2.7.1.173), no gene assigned.
- nicotinate D-ribonucleotide(2-) + diphosphate(3-) <-> proton + nicotinic acid + 5-O-phosphonato-alpha-D-ribofuranosyl diphosphate(5-) in the cytoplasm. Nicotinate D-ribonucleotide:pyrophosphate phosphoribosyltransferase Nicotinate and nicotinamide metabolism EC:2.4.2.11, encoded by HGNC:30450 or HGNC:9755.
- proton + nicotinic acid + alpha-D-ribose 1-phosphate(2-) -> D-ribosylnicotinate + hydrogenphosphate in the cytoplasm. nucleotide phosphatase (EC 2.4.2.1), encoded by HGNC:7892.
- deamido-NAD(+) + water <-> AMP(2-) + 2 proton + nicotinate D-ribonucleotide(2-) in the cytoplasm. Deamino-NAD+ nucleotidohydrolase Nicotinate and nicotinamide metabolism EC:3.6.1.9, no gene assigned.
- S-adenosyl-L-methionine + nicotinamide -> 1-methylnicotinamide + S-adenosyl-L-homocysteine in the cytoplasm. Nicotinamide N-methyltransferase (EC 2.1.1.1), encoded by HGNC:7861.
- hydrogenphosphate + N-ribosylnicotinamide <-> proton + nicotinamide + alpha-D-ribose 1-phosphate(2-) in the cytoplasm. purine-nucleoside phosphorylase (EC 2.4.2, 2.4.2.1), encoded by HGNC:7892.
- water + NADP(3-) -> ADP-D-ribose 2'-phosphate(4-) + proton + nicotinamide in the extracellular space. NADP nucleosidase,extracellular (EC 3.2.2.6), encoded by HGNC:1667.
- ATP(4-) + deamido-NAD(+) + L-glutamine + water -> AMP(2-) + L-glutamate(1-) + proton + NAD(1-) + diphosphate(3-) in the cytoplasm. NAD synthase (glutamine-hydrolysing) (EC 6.3.5.1), encoded by HGNC:29832.
- ATP(4-) + proton + NMN(-) -> NAD(1-) + diphosphate(3-) in the mitochondrion. nicotinamide-nucleotide adenylyltransferase, mitochondrial (EC 2.7.7.1, 2.7.7.18), encoded by HGNC:20989.
- ATP(4-) + proton + NMN(-) -> NAD(1-) + diphosphate(3-) in the nucleus. nicotinamide-nucleotide adenylyltransferase (EC 2.7.7.1, 2.7.7.18), encoded by HGNC:17877.
- ATP(4-) + proton + nicotinate D-ribonucleotide(2-) -> deamido-NAD(+) + diphosphate(3-) in the mitochondrion. nicotinate-nucleotide adenylyltransferase, mitochondrial (EC 2.7.7.1, 2.7.7.18), encoded by HGNC:20989.
- ATP(4-) + proton + nicotinate D-ribonucleotide(2-) -> deamido-NAD(+) + diphosphate(3-) in the nucleus. nicotinate-nucleotide adenylyltransferase (EC 2.7.7.1, 2.7.7.18), encoded by HGNC:17877.
- proton [cytoplasm] + NADH(2-) [mitochondrion] + NADP(3-) [mitochondrion] -> proton [mitochondrion] + NAD(1-) [mitochondrion] + NADPH(4-) [mitochondrion]. NAD(P) transhydrogenase (EC 1.6.1.2, 1.6.1.5), encoded by HGNC:7863.

Genes: HGNC:1667, HGNC:29832, HGNC:20989, HGNC:17877, HGNC:30092, HGNC:7861, HGNC:7892, HGNC:17144, HGNC:17818, HGNC:17820, HGNC:8021, HGNC:8022, HGNC:30450, HGNC:9755, HGNC:7863

Subsystem: NAD Metabolism